cleanWorkspace (franciscozorrilla/Chalmers-iGEM2018): Glycolysis / Gluconeogenesis
Organism: an organism or community that the file does not name
41 reactions.

reaction | equation | compartment | EC | gene rule | PMID
HMR_3905 | ethanol + NAD+ → acetaldehyde + H+ + NADH | system | 1.1.1.1 | - | -
HMR_4283 | acetaldehyde + H2O + NADP+ ⇌ acetate + H+ + NADPH | system | 1.2.1.5 | - | -
HMR_4097 | acetate + ATP + CoA → acetyl-CoA + AMP + PPi | system | 6.2.1.1 | - | -
HMR_4133 | acetate + ATP → acetyl adenylate + PPi | system | 6.2.1.1 | - | -
HMR_4108 | acetyl adenylate + CoA → acetyl-CoA + AMP | system | 6.2.1.1 | - | -
HMR_8357 | acetaldehyde + H2O + NAD+ → acetate + H+ + NADH | system | 1.2.1.3, 1.2.1.4, 1.2.1.5 | - | -
HMR_3907 | ethanol + NADP+ → acetaldehyde + H+ + NADPH | system | 1.1.1.2 | - | -
HMR_8360 | ethanol + H2O2 → acetaldehyde + 2 H2O | system | 1.11.1.6 | - | -
HMR_4360 | H2O + methylglyoxal + NADP+ → H+ + NADPH + pyruvate | system | 1.2.1.49 | - | -
HMR_4388 | H+ + NADH + pyruvate ⇌ L-lactate + NAD+ | system | 1.1.1.27 | - | -
HMR_4137 | CoA + NAD+ + pyruvate → acetyl-CoA + CO2 + H+ + NADH | system | 1.2.4.1, 2.3.1.12, 1.8.1.4, 1.2.1.51 | - | -
HMR_6410 | lipoamide + pyruvate → CO2 + S-acetyldihydrolipoamide | system | 1.2.4.1 | - | -
HMR_6412 | CoA + S-acetyldihydrolipoamide → acetyl-CoA + dihydrolipoamide | system | 2.3.1.12 | - | -
HMR_4396 | glucose-1-phosphate ⇌ glucose-6-phosphate | system | 5.4.2.2, 5.4.2.5, 5.4.2.6, 5.2.2.2 | - | -
HMR_4521 | glucose-6-phosphate + H2O → glucose + phosphate | system | 3.1.3.9 | - | -
HMR_4394 | ATP + glucose → ADP + glucose-6-phosphate | system | 2.7.1.1, 2.7.1.2, 2.7.1.147 | - | -
HMR_4381 | glucose-6-phosphate ⇌ fructose-6-phosphate | system | 5.3.1.9 | - | -
HMR_4379 | ATP + fructose-6-phosphate → ADP + fructose-1,6-bisphosphate | system | 2.7.1.11 | - | -
HMR_4377 | fructose-1,6-bisphosphate + H2O → fructose-6-phosphate + phosphate | system | 3.1.3.11 | - | -
HMR_4301 | fructose-6-phosphate + UTP → fructose-1,6-bisphosphate + UDP | system | 2.7.1.11 | - | -
HMR_4375 | fructose-1,6-bisphosphate ⇌ DHAP + GAP | system | 4.1.2.13 | - | -
HMR_4391 | DHAP ⇌ GAP | system | 5.3.1.1 | - | -
HMR_4373 | GAP + NAD+ + phosphate ⇌ 1,3-bisphospho-D-glycerate + H+ + NADH | system | 1.2.1.12 | - | -
HMR_4368 | 1,3-bisphospho-D-glycerate + ADP ⇌ 3-phospho-D-glycerate + ATP | system | 2.7.2.3 | - | -
HMR_4365 | 3-phospho-D-glycerate ⇌ 2-phospho-D-glycerate | system | 5.4.2.1, 5.4.2.4 | - | -
HMR_4363 | 2-phospho-D-glycerate ⇌ H2O + PEP | system | 4.2.1.11 | - | -
HMR_4358 | ADP + PEP → ATP + pyruvate | system | 2.7.1.40 | - | -
HMR_4210 | PEP + UDP → pyruvate + UTP | system | 2.7.1.40 | - | -
HMR_4193 | CDP + PEP → CTP + pyruvate | system | 2.7.1.40 | - | -
HMR_4171 | GDP + PEP → GTP + pyruvate | system | 2.7.1.40 | - | -
HMR_4421 | dADP + PEP → dATP + pyruvate | system | 2.7.1.40 | - | -
HMR_4573 | dGDP + PEP → dGTP + pyruvate | system | 2.7.1.40 | - | -
HMR_6627 | dTDP + PEP → dTTP + pyruvate | system | 2.7.1.40 | - | -
HMR_4370 | 1,3-bisphospho-D-glycerate + H2O → 3-phospho-D-glycerate + phosphate | system | 3.6.1.7 | - | -
HMR_4371 | 1,3-bisphospho-D-glycerate → 2,3-bisphospho-D-glycerate | system | 5.4.2.1, 5.4.2.4 | - | -
HMR_4372 | 2,3-bisphospho-D-glycerate + H2O → 3-phospho-D-glycerate + phosphate | system | 3.1.3.13 | - | -
HMR_7749: Beta-D-Glucose 6-Phosphate Ketol-Isomerase | beta-D-glucose-6-phosphate ⇌ fructose-6-phosphate | system | 5.3.1.9 | - | -
HMR_7748: Alpha-D-Glucose 6-Phosphate Ketol-Isomerase | beta-D-glucose-6-phosphate ⇌ glucose-6-phosphate | system | 5.3.1.9 | - | -
HMR_7745 | beta-D-glucose ⇌ glucose | system | 5.1.3.3 | - | -
HMR_7746 | ATP + beta-D-glucose → ADP + beta-D-glucose-6-phosphate | system | 2.7.1.1, 2.7.1.2 | - | -
HMR_7747 | ADP + beta-D-glucose → AMP + beta-D-glucose-6-phosphate | system | 2.7.1.147 | - | -